B_longum_NCC2705 (cumbof/muODE): ppGpp biosynthesis
Organism: an organism or community that the file does not name
16 reactions and 3 genes.

1. ATP:2'-deoxy-5-hydroxymethylcytidine-5'-diphosphate phosphotransferase, EC 2.7.4.6
   ATP + 2'-Deoxy-5-hydroxymethylcytidine-5'-diphosphate <-> ADP + 2'-Deoxy-5-hydroxymethylcytidine-5'-triphosphate  (cytosol)
   KEGG R00139; MetaNetX MNXR106405

2. ATP:UDP phosphotransferase, EC 2.7.4.6
   ATP + UDP <-> ADP + UTP  (cytosol)
   KEGG R00156; MetaNetX MNXR101935

3. ATP:GDP phosphotransferase, EC 2.7.4.6
   ATP + GDP <-> ADP + GTP  (cytosol)
   KEGG R00330; MetaNetX MNXR96119

4. ATP:nucleoside-diphosphate phosphotransferase, EC 2.7.4.6
   ATP + NDP <-> ADP + NTP  (cytosol)
   KEGG R00331; MetaNetX MNXR106478

5. ATP:GTP 3'-diphosphotransferase, EC 2.7.6.5
   ATP + GTP -> 2 H+ + AMP + Guanosine 5'-triphosphate,3'-diphosphate  (cytosol)
   Genes: NC_004307_2_284
   KEGG R00429; MetaNetX MNXR100457

6. Guanosine 3'-diphosphate 5'-triphosphate 5'-phosphohydrolase, EC 3.6.1.11
   H2O + Guanosine 5'-triphosphate,3'-diphosphate -> H+ + Phosphate + Guanosine 3',5'-bis(diphosphate)  (cytosol)
   Genes: NC_004307_2_1761 or NC_004307_2_713
   KEGG R03409; MetaNetX MNXR100099

7. guanosine-3',5'-bis(diphosphate) 3'-diphosphohydrolase, EC 3.1.7.2
   H2O + Guanosine 3',5'-bis(diphosphate) -> PPi + GDP  (cytosol)
   Genes: NC_004307_2_284
   KEGG R00336; MetaNetX MNXR103109

8. ATP:CDP phosphotransferase, EC 2.7.4.6
   ATP + CDP <-> ADP + CTP  (cytosol)
   KEGG R00570; MetaNetX MNXR101936

9. ATP:IDP phosphotransferase, EC 2.7.4.6
   ATP + IDP <-> ADP + ITP  (cytosol)
   KEGG R00722; MetaNetX MNXR101941

10. ATP:dADP phosphotransferase, EC 2.7.4.6
   ATP + dADP <-> ADP + dATP  (cytosol)
   KEGG R01137; MetaNetX MNXR101940

11. ATP:dGDP phosphotransferase, EC 2.7.4.6
   ATP + dGDP <-> ADP + dGTP  (cytosol)
   KEGG R01857; MetaNetX MNXR96118

12. ATP:dTDP phosphotransferase, EC 2.7.4.6
   ATP + dTDP <-> ADP + TTP  (cytosol)
   KEGG R02093; MetaNetX MNXR101937

13. ATP:dCDP phosphotransferase, EC 2.7.4.6
   ATP + dCDP <-> ADP + dCTP  (cytosol)
   KEGG R02326; MetaNetX MNXR101939

14. ATP:dUDP phosphotransferase, EC 2.7.4.6
   ATP + dUDP <-> ADP + dUTP  (cytosol)
   KEGG R02331; MetaNetX MNXR101938

15. ATP:dIDP phosphotransferase, EC 2.7.4.6
   ATP + dIDP <-> ADP + dITP  (cytosol)
   KEGG R03530; MetaNetX MNXR101934

16. GDP diphosphokinase, EC 2.7.6.5
   ATP + GDP -> 2 H+ + AMP + Guanosine 3',5'-bis(diphosphate)  (cytosol)
   Genes: NC_004307_2_284
   MetaNetX MNXR100088